Glucosinolate biosynthesis in Campylobacter jejuni subsp. jejuni 00-2538
Subsystem of 1380768.3 (emmamglass/Bacterial_Pathogens_GENRE_Database), a genome-scale metabolic model of Campylobacter jejuni subsp. jejuni 00-2538. It holds 6 reactions and 1 gene.
The model file names no subsystems; reactions are grouped by the subsystem or pathway that their identifiers have in BiGG, VMH, KEGG or MetaCyc, so a group may be only a fragment of its pathway.
Gene identifiers with a prefix, such as cjej:N564_01713, appear to be sequence matches in KEGG and can belong to other species.

1. 2-(2'-methylthio)ethylmalate hydroxymutase, EC 5.4.4.-
   2-(2'-Methylthio)ethylmalate ⇌ 3-(2'-Methylthio)ethylmalate  (cytosol)
   Genes: cjej:N564_01713

2. 2-(3'-methylthio)heptylmalate hydroxymutase, EC 5.4.4.-
   2-(7'-Methylthio)heptylmalate ⇌ 3-(7'-Methylthio)heptylmalate  (cytosol)
   Genes: cjej:N564_01713

3. 2-(3'-methylthio)butylmalate hydroxymutase, EC 5.4.4.-
   2-(4'-Methylthio)butylmalate ⇌ 3-(4'-Methylthio)butylmalate  (cytosol)
   Genes: cjej:N564_01713

4. 2-(3'-methylthio)pentylmalate hydroxymutase, EC 5.4.4.-
   2-(5'-Methylthio)pentylmalate ⇌ 3-(5'-Methylthio)pentylmalate  (cytosol)
   Genes: cjej:N564_01713

5. 2-(3'-methylthio)hexylmalate hydroxymutase, EC 5.4.4.-
   2-(6'-Methylthio)hexylmalate ⇌ 3-(6'-Methylthio)hexylmalate  (cytosol)
   Genes: cjej:N564_01713

6. 2-(3'-methylthio)propylmalate hydroxymutase, EC 5.4.4.-
   2-(3'-Methylthio)propylmalate ⇌ 3-(3'-Methylthio)propylmalate  (cytosol)
   Genes: cjej:N564_01713